One subsystem of Path2Models BMID000000142344, a genome-scale metabolic model of Solibacillus silvestris (strain StLB046): 2 reactions and 2 genes.
The model assigns no subsystems; reactions are grouped by the KEGG pathway of their KEGG reaction, so a group may be only a fragment of its pathway. Arrows are two-way because the pipeline did not curate directions.

reaction | equation | compartment | EC | gene rule | PMID
ATP:D-glucose 6-phosphotransferase | H(+) + beta-D-glucose 6-phosphate(2-) + ADP <=> ATP + D-glucopyranose | intracellular | 2.7.1.1, 2.7.1.2 | SSIL_0517 | -
1D-myo-Inositol 3-phosphate phosphohydrolase | H2O + 1D-myo-inositol 3-phosphate(2-) <=> myo-inositol + phosphate | intracellular | 3.1.3.25 | SSIL_3143 | -

Subsystem: Streptomycin biosynthesis